One subsystem of 418136.12 (emmamglass/PATHGENN), a genome-scale metabolic model of Francisella tularensis subsp. tularensis WY96-3418: 11 reactions and 13 genes.
The model file names no subsystems; reactions are grouped by the subsystem or pathway that their identifiers have in BiGG, VMH, KEGG or MetaCyc, so a group may be only a fragment of its pathway.
The model names genes by KEGG entries, such as ftw:FTW_1643. These are probably homologs, not this organism's own genes.

1. S-adenosylmethioninamine:cadaverine 3-aminopropyltransferase, EC 2.5.1.16
   Cadaverine + S-Adenosylmethioninamine <=> Aminopropylcadaverine + H+ + 5-Methylthioadenosine  (cytosol)
   Genes: ftw:FTW_1643

2. (5-Glutamyl)-peptide:amino-acid 5-glutamyltransferase, EC 2.3.2.2
   R-S-Glutathione + H2O <=> R-S-Cysteinylglycine + L-Glutamate  (cytosol)
   Genes: ftw:FTW_1228

3. Gamma-Glutamylcysteine Synthetase, EC 6.3.2.2
   L-Glutamate + L-Cysteine + ATP => gamma-Glutamylcysteine + ADP + Phosphate + H+  (cytosol)
   Genes: ftw:FTW_1701 or fre:Franean1_2292

4. Glutathione Synthase, EC 6.3.2.3
   ATP + Glycine + gamma-Glutamylcysteine => ADP + Phosphate + GSH + H+  (cytosol)
   Genes: ftu:FTT_0926

5. Glutathione:L-Amino-Acid 5-Glutamyltransferase, EC 2.3.2.2
   GSH + L-Amino acid <=> (5-L-Glutamyl)-L-amino acid + Cys-Gly  (cytosol)
   Genes: ftw:FTW_1228

6. Glutathione Gamma-Glutamylaminopeptidase, EC 2.3.2.2, 3.4.19.13
   H2O + GSH <=> L-Glutamate + Cys-Gly  (cytosol)
   Genes: ftw:FTW_1228

7. L-cysteinylglycine dipeptidase, EC 3.4.11.1, 3.4.11.2, 3.4.11.23
   H2O + Cys-Gly <=> Glycine + L-Cysteine  (cytosol)
   Genes: ftu:FTT_1318c or ftu:FTT_1793c or ftw:FTW_1400 or fta:FTA_2070 or fha:CDV26_11670

8. Cytosol Aminopeptidase, EC 3.4.11.1, 3.4.11.2, 3.4.11.23
   H2O + R-S-Cysteinylglycine <=> R-S-Alanine + Glycine  (cytosol)
   Genes: ftu:FTT_1318c or ftu:FTT_1793c or ftw:FTW_1400 or fta:FTA_2070 or fha:CDV26_11670

9. Glutathione Reductase (Nadph), EC 1.6.4.2, 1.8.1.7
   Oxidized glutathione + NADPH + H+ <=> NADP + 2 GSH  (cytosol)
   Genes: ftw:FTW_0853

10. GLUTATHIONE PEROXIDASE 6, EC 1.11.1.9
   H2O2 + 2 GSH => 2 H2O + Oxidized glutathione  (cytosol)
   Genes: ftu:FTT_0733

11. Isocitrate Dehydrogenase (Nadp+), EC 1.1.1.42
   NADP + Isocitrate => NADPH + CO2 + 2-Oxoglutarate  (cytosol)
   Genes: ftu:FTT_1526c

Genes: ftw:FTW_1701, fre:Franean1_2292, ftw:FTW_1643, ftw:FTW_1228, ftw:FTW_0853, ftu:FTT_1526c, ftu:FTT_0926, ftu:FTT_0733, ftu:FTT_1318c, ftu:FTT_1793c, ftw:FTW_1400, fta:FTA_2070, fha:CDV26_11670

Subsystem: Glutathione metabolism